Nicotinate and nicotinamide metabolism in Aquifex aeolicus VF5
Subsystem of Aquifex_aeolicus_VF5_SEED_model (dengxiao01/model_contorl), a genome-scale metabolic model of Aquifex aeolicus VF5. It holds 3 reactions and 3 genes.
The model file names no subsystems; reactions are grouped by the subsystem or pathway that their identifiers have in BiGG, VMH, KEGG or MetaCyc, so a group may be only a fragment of its pathway.

- 5-phospho-alpha-D-ribose 1-diphosphate + H(+) + nicotinate <=> nicotinate beta-D-ribonucleotide + diphosphate in the cytoplasm. mnxr188491c3 (EC 2.4.2.11), encoded by peg.733.
- deamido-NAD(+) + L-glutamine + ATP + H2O => diphosphate + H(+) + AMP + L-glutamate + NAD(+) in the cytoplasm. mnxr190938c3 (EC 6.3.5.1), encoded by peg.669.
- diphosphate + NAD(+) <=> H(+) + beta-nicotinamide D-ribonucleotide + ATP in the cytoplasm. mnxr95841c3 (EC 2.7.7.1, 2.7.7.18), encoded by peg.27.

Genes: peg.733, peg.669, peg.27